L-isoleucine biosynthesis II in an organism or community that the file does not name
Subsystem of C_scindens_ATCC35704 (cumbof/muODE), a genome-scale metabolic model of an organism or community that the file does not name. It holds 17 reactions and 7 genes.

- NAD + D-erythro-3-Methylmalate → CO2 + NADH + 2-Oxobutyrate in the cytosol. (2R,3S)-3-methylmalate:NAD+ oxidoreductase (EC 1.1.1.85), encoded by CP036170_1_2785.
- 2-Hydroxyethyl-ThPP + 2-Oxobutyrate ⇌ TPP + 2-Aceto-2-hydroxybutanoate in the cytosol. (S)-2-Aceto-2-hydroxybutanoate pyruvate-lyase (carboxylating) (EC 2.2.1.6), encoded by CP036170_1_2787 or CP036170_1_3329.
- H+ + Pyruvate + TPP → CO2 + 2-Hydroxyethyl-ThPP in the cytosol. pyruvate:thiamin diphosphate acetaldehydetransferase (decarboxylating) (EC 2.2.1.6), encoded by CP036170_1_2787 or CP036170_1_3329.
- ALCTT + TPP ⇌ Pyruvate + 2-Hydroxyethyl-ThPP in the cytosol. 2-Acetolactate pyruvate-lyase (carboxylating) (EC 2.2.1.6), encoded by CP036170_1_2787 or CP036170_1_3329.
- H+ + 2 Pyruvate → CO2 + ALCTT in the cytosol. pyruvate:pyruvate acetaldehydetransferase (decarboxylating) (EC 2.2.1.6), encoded by CP036170_1_2787 or CP036170_1_3329.
- H+ + Pyruvate + 2-Oxobutyrate → CO2 + 2-Aceto-2-hydroxybutanoate in the cytosol. pyruvate:2-oxobutanoate acetaldehydetransferase (decarboxylating) (EC 2.2.1.6), encoded by CP036170_1_2787 or CP036170_1_3329.
- H+ + NADPH + 2-Aceto-2-hydroxybutanoate ⇌ NADP + 2,3-Dihydroxy-3-methylvalerate in the cytosol. ketol-acid reductoisomerase (2-Acetolactate) (EC 1.1.1.86), encoded by CP036170_1_3081.
- 2,3-Dihydroxy-3-methylvalerate → H2O + 3MOP in the cytosol. (R)-2,3-Dihydroxy-3-methylpentanoate hydro-lyase (EC 4.2.1.9), encoded by CP036170_1_2786.
- 2-Oxoglutarate + L-Isoleucine ⇌ L-Glutamate + 3MOP in the cytosol. L-Isoleucine:2-oxoglutarate aminotransferase (EC 2.6.1.42), encoded by CP036170_1_3327.
- 2-Oxoglutarate + L-Leucine ⇌ L-Glutamate + 4MOP in the cytosol. L-Leucine:2-oxoglutarate aminotransferase (EC 2.6.1.42), encoded by CP036170_1_3327.
- 2-Oxoglutarate + L-Valine ⇌ L-Glutamate + 3-Methyl-2-oxobutanoate in the cytosol. L-Valine:2-oxoglutarate aminotransferase (EC 2.6.1.42), encoded by CP036170_1_3327.
- 2,3-Dihydroxy-3-methylvalerate → H2O + (R)-2-Oxo-3-methylpentanoate in the cytosol. dihydroxy-acid dehydratase (2,3-dihydroxy-3-methylpentanoate) (EC 4.2.1.9), encoded by CP036170_1_2786.
- H+ + 2 Pyruvate → CO2 + (2S)-2-hydroxy-2-methyl-3-oxobutanoate in the cytosol. pyruvate:pyruvate acetaldehydetransferase (decarboxylating) (EC 2.2.1.6), encoded by CP036170_1_2787 or CP036170_1_3329.
- TPP + (2S)-2-hydroxy-2-methyl-3-oxobutanoate ⇌ Pyruvate + 2-Hydroxyethyl-ThPP in the cytosol. (S)-2-Acetolactate pyruvate-lyase (carboxylating) (EC 2.2.1.6), encoded by CP036170_1_2787 or CP036170_1_3329.
- 2,3-Dihydroxy-isovalerate → H2O + 3-Methyl-2-oxobutanoate in the cytosol. 2,3-Dihydroxy-3-methylbutanoate hydro-lyase (EC 4.2.1.9), encoded by CP036170_1_2786.
- D-Citramalate ⇌ H2O + Citraconate in the cytosol. (R)-2-Methylmalate hydro-lyase (EC 4.2.1.35), encoded by CP036170_1_152.
- (2R)-2,3-dihydroxy-3-methylbutanoate → H2O + 3-Methyl-2-oxobutanoate in the cytosol. (R)-2,3-Dihydroxy-3-methylbutanoate hydro-lyase (EC 4.2.1.9), encoded by CP036170_1_2786.

Genes: CP036170_1_2787, CP036170_1_3329, CP036170_1_2785, CP036170_1_3327, CP036170_1_2786, CP036170_1_152, CP036170_1_3081